Vitamin B12 metabolism in Enterobacter nov ERR2221249
Subsystem of AGORA2 Enterobacter nov ERR2221249, a genome-scale metabolic model of Enterobacter nov ERR2221249, version 2.01. It holds 27 reactions and 20 genes.

reaction | equation | compartment | EC | gene rule | PMID
Cobinamide adenyltransferase | ATP + Cobinamide + H+ <=> Adenosyl cobinamide + triphosphate(5-) | cytosol | 2.5.1.17 | ERR2221249.contigs.RAST.CDS.3286 or ERR2221249.contigs.RAST.CDS.4064 | -
Adenosyl cobinamide kinase | Adenosyl cobinamide + ATP => Adenosyl cobinamide phosphate + ADP + H+ | cytosol | 2.7.1.156 | ERR2221249.contigs.RAST.CDS.491 or ERR2221249.contigs.RAST.CDS.2520 | -
Adenosyl cobinamide phosphate guanyltransferase | Adenosyl cobinamide phosphate + GTP + H+ => Adenosine-GDP-cobinamide + Diphosphate | cytosol | 2.7.1.156 | ERR2221249.contigs.RAST.CDS.2520 or ERR2221249.contigs.RAST.CDS.491 | -
Adenosylcobalamin 5-phosphate synthase | Adenosine-GDP-cobinamide + N1-(alpha-D-ribosyl)-5,6-dimethylbenzimidazole => Adenosylcobalamin + GMP + H+ | cytosol | 3.1.3.73 | ERR2221249.contigs.RAST.CDS.492 | -
Adenosyl cobinamide kinase (GTP) | Adenosyl cobinamide + GTP => Adenosyl cobinamide phosphate + GDP + H+ | cytosol | 2.7.1.156 | ERR2221249.contigs.RAST.CDS.491 or ERR2221249.contigs.RAST.CDS.2520 | -
NADH cobIIalamin oxidoreductase | 2 Cob(I)alamin + H+ + NAD+ <=> 2 Cob(II)alamin + NADH | cytosol | 1.16.1.4 | ERR2221249.contigs.RAST.CDS.2557 | -
cobaltochelatase | ATP + Co2+ + H2O + Hydrogenobyrinate a,c diamide => ADP + Cob(II)yrinate a,c diamide + 3 H+ + phosphate | cytosol | 6.6.1.2 | ERR2221249.contigs.RAST.CDS.716 | -
precorrin-8X methylmutase | cobalt-precorrin 8 <=> Cobyrinate | cytosol | 5.4.1.2 | ERR2221249.contigs.RAST.CDS.2535 | -
Oxygen Independent coproporphyrinogen-III oxidase | 2 S-Adenosyl-L-methionine + Coproporphyrinogen III => 2 CO2 + 2 5-Deoxyadenosine + 2 L-methionine + Protoporphyrinogen IX | cytosol | 1.3.99.22 | ERR2221249.contigs.RAST.CDS.448 | -
protoporphyrinogen oxidase (anaerobic) | 3 Fumarate + Protoporphyrinogen IX => Protoporphyrin + 3 Succinate | cytosol | 1.3.3.4 | ERR2221249.contigs.RAST.CDS.982 | -
cob(I)yrinic acid a,c-diamide adenosyltransferase | ATP + Cob(I)yrinate a,c diamide + H+ => Adenosyl cobyrinate diamide + triphosphate(5-) | cytosol | 2.5.1.17 | ERR2221249.contigs.RAST.CDS.3286 or ERR2221249.contigs.RAST.CDS.4064 | -
adenosylcobyric acid synthase (glutamine-hydrolysing) | Adenosyl cobyrinate diamide + 4 ATP + 4 L-glutamine + 4 H2O => adenosyl-cobyric acid + 4 ADP + 4 L-glutamate + 4 H+ + 4 phosphate | cytosol | 6.3.5.10 | ERR2221249.contigs.RAST.CDS.2521 | -
adenosylcobinamide-phosphate synthase | adenosyl-cobyric acid + 1-Aminopropan-2-ol + ATP => Adenosyl cobinamide + ADP + H+ + phosphate | cytosol | 6.3.1.10 | ERR2221249.contigs.RAST.CDS.2536 | -
adenosylcobinamide-phosphate synthase | adenosyl-cobyric acid + D-1-Aminopropan-2-ol O-phosphate + ATP => Adenosyl cobinamide phosphate + ADP + H+ + phosphate | cytosol | 6.3.1.10 | ERR2221249.contigs.RAST.CDS.2536 | -
precorrin-3B C17-methyltransferase | S-Adenosyl-L-methionine + Precorrin 3B => S-Adenosyl-L-homocysteine + 3 H+ + Precorrin 4 | cytosol | 2.1.1.131 | ERR2221249.contigs.RAST.CDS.2529 | -
S adenosyl L methionine precorrin 1 C methyltransferase | S-Adenosyl-L-methionine + Precorrin 1 <=> S-Adenosyl-L-homocysteine + dihydrosirohydrochlorin | cytosol | - | ERR2221249.contigs.RAST.CDS.4365 or ERR2221249.contigs.RAST.CDS.2449 | -
S adenosyl L methionine uroporphyrinogen III C methyltransferase | S-Adenosyl-L-methionine + Uroporphyrinogen III <=> S-Adenosyl-L-homocysteine + H+ + Precorrin 1 | cytosol | - | ERR2221249.contigs.RAST.CDS.2449 or ERR2221249.contigs.RAST.CDS.4365 | -
precorrin-2 C20-methyltransferase | S-Adenosyl-L-methionine + dihydrosirohydrochlorin => S-Adenosyl-L-homocysteine + H+ + Precorrin 3 A | cytosol | 2.1.1.130 | ERR2221249.contigs.RAST.CDS.2526 | -
precorrin-4 C11-methyltransferase | S-Adenosyl-L-methionine + Precorrin 4 => S-Adenosyl-L-homocysteine + H+ + Precorrin 5 | cytosol | 2.1.1.133 | ERR2221249.contigs.RAST.CDS.2531 | -
precorrin-8X methylmutase | H+ + Precorrin 8 => Hydrogenobyrinate | cytosol | 5.4.1.2 | ERR2221249.contigs.RAST.CDS.2535 | -
alpha-ribazole 5-phosphate phosphatase | N1-(5-Phospho-alpha-D-ribosyl)-5,6-dimethylbenzimidazole + H2O => phosphate + N1-(alpha-D-ribosyl)-5,6-dimethylbenzimidazole | cytosol | 3.1.3.- | ERR2221249.contigs.RAST.CDS.3982 | -
sirohydrochlorin cobaltochelatase, irreversible | Co2+ + sirohydrochlorin => cobalt-precorrin 2 + H+ | cytosol | 4.99.1.3 | ERR2221249.contigs.RAST.CDS.2527 | -
precorrin-2 C20-methyltransferase | S-Adenosyl-L-methionine + cobalt-precorrin 2 => S-Adenosyl-L-homocysteine + cobalt-precorrin 3 + H+ | cytosol | 2.1.1.130 | ERR2221249.contigs.RAST.CDS.2526 | -
precorrin-3B C17-methyltransferase | S-Adenosyl-L-methionine + cobalt-precorrin 3 => S-Adenosyl-L-homocysteine + cobalt-precorrin 4 | cytosol | 2.1.1.131 | ERR2221249.contigs.RAST.CDS.2529 | -
precorrin-4 C11-methyltransferase | S-Adenosyl-L-methionine + cobalt-precorrin 4 => S-Adenosyl-L-homocysteine + cobalt-precorrin 5 + H+ | cytosol | 2.1.1.133 | ERR2221249.contigs.RAST.CDS.2531 | -
sirohydrochlorin ferrochelatase | Fe2+ + sirohydrochlorin => 3 H+ + Siroheme | cytosol | 2.1.1.107, 1.3.1.76, 4.99.1.4 | ERR2221249.contigs.RAST.CDS.4365 or ERR2221249.contigs.RAST.CDS.2449 or ERR2221249.contigs.RAST.CDS.2527 | -
threonine-phosphate decarboxylase | H+ + L-Threonine O-3-phosphate => D-1-Aminopropan-2-ol O-phosphate + CO2 | cytosol | 4.1.1.81 | ERR2221249.contigs.RAST.CDS.2563 | -

Genes: ERR2221249.contigs.RAST.CDS.2520, ERR2221249.contigs.RAST.CDS.491, ERR2221249.contigs.RAST.CDS.2536, ERR2221249.contigs.RAST.CDS.2521, ERR2221249.contigs.RAST.CDS.492, ERR2221249.contigs.RAST.CDS.3286, ERR2221249.contigs.RAST.CDS.4064, ERR2221249.contigs.RAST.CDS.2557, ERR2221249.contigs.RAST.CDS.716, ERR2221249.contigs.RAST.CDS.2526, ERR2221249.contigs.RAST.CDS.2529, ERR2221249.contigs.RAST.CDS.2531, ERR2221249.contigs.RAST.CDS.2535, ERR2221249.contigs.RAST.CDS.448, ERR2221249.contigs.RAST.CDS.4365, ERR2221249.contigs.RAST.CDS.2449, ERR2221249.contigs.RAST.CDS.982, ERR2221249.contigs.RAST.CDS.3982, ERR2221249.contigs.RAST.CDS.2527, ERR2221249.contigs.RAST.CDS.2563